One subsystem of SRR9220657.asm1 (Gibbons-Lab/2021_microbiome_course_data), a genome-scale metabolic model of an organism or community that the file does not name: 5 reactions and 5 genes.
The model file names no subsystems; reactions are grouped by the subsystem or pathway that their identifiers have in BiGG, VMH, KEGG or MetaCyc, so a group may be only a fragment of its pathway.

- Guanosine 3 phosphate + H2O <-> Guanosine + Phosphate in the cytosol. 3  nucleotidase  guanosine 3  phosphate (EC 3.1.3.6), encoded by k141_27_11.
- ATP + Deoxycytidine -> ADP + DCMP + H+ in the cytosol. Deoxycytidine kinase (EC 2.7.1.145, 2.7.1.213, 2.7.1.74), encoded by k141_93_48.
- ATP + N2-Formyl-N1-(5-phospho-D-ribosyl)glycinamide + L-Glutamine + H2O -> ADP + 2-(Formamido)-N1-(5-phospho-D-ribosyl)acetamidine + L-Glutamate + 2 H+ + Phosphate in the cytosol. Phosphoribosylformylglycinamidine synthase (EC 6.3.5.3), encoded by k141_0_109.
- ATP + 2-(Formamido)-N1-(5-phospho-D-ribosyl)acetamidine -> ADP + 5-amino-1-(5-phospho-D-ribosyl)imidazole + H+ + Phosphate in the cytosol. Phosphoribosylaminoimidazole synthetase (EC 6.3.3.1), encoded by k141_10_9.
- 2 H2O + O2 + Urate -> Allantoin + CO2 + Hydrogen peroxide in the cytosol. Uricase (EC 1.7.3.3), encoded by k141_183_354.

Subsystem: Nucleotides and nucleic acids